Glycine, serine and threonine metabolism in Firmicutes bacterium CAG:103
Subsystem of 1262999.0 (lanl/friendlyNets), a genome-scale metabolic model of Firmicutes bacterium CAG:103. It holds 17 reactions and 17 genes.
The model file names no subsystems; reactions are grouped by the subsystem or pathway that their identifiers have in BiGG, VMH, KEGG or MetaCyc, so a group may be only a fragment of its pathway.

reaction | equation | compartment | EC | gene rule | PMID
ATP:L-aspartate 4-phosphotransferase | ATP + L-Aspartate ⇌ 4-Phospho-L-aspartate + ADP | cytosol | 2.7.2.4 | CCX45551.1 | -
L-Aspartate-4-semialdehyde:NADP+ oxidoreductase (phosphorylating) | NADPH + H+ + 4-Phospho-L-aspartate → NADP + Phosphate + L-Aspartate4-semialdehyde | cytosol | 1.2.1.11 | CCX45552.1 | -
L-Homoserine:NAD+ oxidoreductase | L-Homoserine + NAD ⇌ L-Aspartate4-semialdehyde + NADH + H+ | cytosol | 1.1.1.3 | CCX45550.1 | -
L-Homoserine:NADP+ oxidoreductase | NADP + L-Homoserine ⇌ NADPH + H+ + L-Aspartate4-semialdehyde | cytosol | 1.1.1.3 | CCX45550.1 | -
O-phospho-L-serine phosphohydrolase | phosphoserine + H2O → Phosphate + L-Serine | cytosol | 3.1.3.3 | CCX46361.1 | -
L-serine ammonia-lyase | L-Serine → NH3 + Pyruvate | cytosol | 4.2.1.13, 4.3.1.17, 4.3.1.19 | CCX47763.1 or CCX45811.1 or (CCX45313.1 and CCX45314.1) | -
5,10-Methylenetetrahydrofolate:glycine hydroxymethyltransferase | 5-10-Methylenetetrahydrofolate + H2O + Glycine ⇌ Tetrahydrofolate + L-Serine | cytosol | 2.1.2.1 | CCX45693.1 | -
L-serine hydro-lyase (adding homocysteine; L-cystathionine-forming) | L-Serine + Homocysteine → (2R)-2-azaniumyl-4-{[(2R)-2-azaniumyl-2-carboxylatoethyl]sulfanyl}butanoate + H2O | cytosol | 4.2.1.22 | - | -
CYSTAGLY-RXN | H2O + (2R)-2-azaniumyl-4-{[(2R)-2-azaniumyl-2-carboxylatoethyl]sulfanyl}butanoate → NH3 + L-Cysteine + 2-Oxobutyrate | cytosol | - | - | -
O-phospho-L-homoserine phosphate-lyase (adding water;L-threonine-forming) | O-Phospho-L-homoserine + H2O → Phosphate + L-Threonine | cytosol | 4.2.3.1, 4.2.99.2 | CCX45765.1 | -
L-threonine ammonia-lyase (2-oxobutanoate-forming) | L-Threonine → 2-Oxobutyrate + NH3 | cytosol | 4.3.1.19 | CCX45811.1 | -
L-threonine acetaldehyde-lyase (glycine-forming) | L-Threonine ⇌ Glycine + Acetaldehyde | cytosol | 4.1.2.5 | CCX46211.1 | -
L-Allothreonine acetaldehyde-lyase | L-Allothreonine ⇌ Glycine + Acetaldehyde | cytosol | 4.1.2.48, 4.1.2.49, 4.1.2.5 | CCX46211.1 | -
Succinyl-CoA:glycine C-succinyl-transferase(decarboxylating) | Glycine + H+ + Succinyl-CoA → CoA + CO2 + 5-Aminolevulinate | cytosol | 2.3.1.37 | - | -
3-Phospho-D-glycerate:NAD+ 2-oxidoreductase | NAD + 3-Phosphoglycerate ⇌ 3-Phosphonooxypyruvate + NADH + H+ | cytosol | 1.1.1.95 | CCX45853.1 or CCX46216.1 or CCX45406.1 or CCX46286.1 | -
3-Phosphoserine:2-oxoglutarate aminotransferase | 2-Oxoglutarate + phosphoserine ⇌ L-Glutamate + 3-Phosphonooxypyruvate | cytosol | 2.6.1.52 | CCX46217.1 | -
choline dehydrogenase | NAD + Choline ⇌ Betaine aldehyde + NADH + H+ | cytosol | 1.1.1.1 | CCX46526.1 | -

Genes: CCX47763.1, CCX45811.1, CCX45313.1, CCX45314.1, CCX45551.1, CCX45693.1, CCX45550.1, CCX45552.1, CCX46361.1, CCX45765.1, CCX45853.1, CCX46216.1, CCX45406.1, CCX46286.1, CCX46211.1, CCX46526.1, CCX46217.1